Arginine and proline metabolism in Ramlibacter tataouinensis TTB310
Subsystem of KBase model GCF_000215705.1, a genome-scale metabolic model of Ramlibacter tataouinensis TTB310. It holds 21 reactions and 18 genes.
The model file names no subsystems; reactions are grouped by the subsystem or pathway that their identifiers have in BiGG, VMH, KEGG or MetaCyc, so a group may be only a fragment of its pathway.

1. Proline dehydrogenase (rxn09188_c0), EC 1.5.99.8
   FAD + L-Proline <=> FADH2 + 1-Pyrroline-5-carboxylate  (cytosol)
   Genes: RTA_RS02245

2. L-Proline:NADP+ 5-oxidoreductase (rxn00931_c0), EC 1.5.1.2
   NADP + L-Proline <=> NADPH + 2 H+ + 1-Pyrroline-5-carboxylate  (cytosol)
   Genes: RTA_RS18550
   KEGG R01251

3. L-Proline:NAD+ 5-oxidoreductase (rxn00929_c0), EC 1.5.1.2
   NAD + L-Proline <=> NADH + 2 H+ + 1-Pyrroline-5-carboxylate  (cytosol)
   Genes: RTA_RS18550
   KEGG R01248

4. N2-Acetyl-L-ornithine:2-oxoglutarate aminotransferase (rxn01637_c0), EC 2.6.1.11
   2-Oxoglutarate + N-Acetylornithine <=> L-Glutamate + 2-Acetamido-5-oxopentanoate  (cytosol)
   Genes: RTA_RS14280
   KEGG R02283

5. ATP:L-glutamate 5-phosphotransferase (rxn00179_c0), EC 2.7.2.11
   ATP + L-Glutamate <=> ADP + L-Glutamyl 5-phosphate  (cytosol)
   Genes: RTA_RS14890
   KEGG R00239

6. L-glutamate-5-semialdehyde:NADP+ 5-oxidoreductase (phosphorylating) (rxn02373_c0), EC 1.2.1.41
   NADPH + H+ + L-Glutamyl 5-phosphate => NADP + Phosphate + L-Glutamate5-semialdehyde  (cytosol)
   Genes: RTA_RS01165
   KEGG R03313

7. L-glutamate 5-semialdehyde dehydratase (spontaneous) (rxn02374_c0)
   L-Glutamate5-semialdehyde => H2O + H+ + 1-Pyrroline-5-carboxylate  (cytosol)
   KEGG R03314

8. L-Glutamate 5-semialdehyde:NAD+ oxidoreductase (rxn00183_c0), EC 1.2.1.88, 1.5.1.12
   H2O + NAD + L-Glutamate5-semialdehyde => NADH + L-Glutamate + 2 H+  (cytosol)
   Genes: RTA_RS02245
   KEGG R00245

9. Acetyl-CoA:L-glutamate N-acetyltransferase (rxn00192_c0), EC 2.3.1.1
   Acetyl-CoA + L-Glutamate => CoA + H+ + N-Acetyl-L-glutamate  (cytosol)
   Genes: RTA_RS05190 and RTA_RS10465
   KEGG R00259

10. N2-Acetyl-L-ornithine:L-glutamate N-acetyltransferase (rxn01636_c0), EC 2.3.1.35
   L-Glutamate + N-Acetylornithine <=> Ornithine + N-Acetyl-L-glutamate  (cytosol)
   Genes: RTA_RS05190
   KEGG R02282

11. L-ornithine carboxy-lyase (putrescine-forming) (rxn00470_c0), EC 4.1.1.17
   Ornithine + H+ => CO2 + Putrescine  (cytosol)
   Genes: RTA_RS10010
   KEGG R00670

12. N2-Acetyl-L-ornithine amidohydrolase (rxn00469_c0), EC 3.5.1.14, 3.5.1.16
   H2O + N-Acetylornithine <=> Acetate + Ornithine  (cytosol)
   Genes: RTA_RS12655 and RTA_RS04390
   KEGG R00669

13. Carbamoyl-phosphate:L-ornithine carbamoyltransferase (rxn01019_c0), EC 2.1.3.3
   Ornithine + Carbamoylphosphate => Phosphate + H+ + Citrulline  (cytosol)
   Genes: RTA_RS14285
   KEGG R01398

14. ATP:N-acetyl-L-glutamate 5-phosphotransferase (rxn01917_c0), EC 2.7.2.8
   ATP + N-Acetyl-L-glutamate <=> ADP + n-acetylglutamyl-phosphate  (cytosol)
   Genes: RTA_RS04570
   KEGG R02649

15. N-acetyl-L-glutamate-5-semialdehyde:NADP+ 5-oxidoreductase (phosphrylating) (rxn02465_c0), EC 1.2.1.38
   NADPH + H+ + n-acetylglutamyl-phosphate => NADP + Phosphate + 2-Acetamido-5-oxopentanoate  (cytosol)
   Genes: RTA_RS09385 and RTA_RS19145
   KEGG R03443

16. L-arginine carboxy-lyase (agmatine-forming) (rxn00405_c0), EC 4.1.1.19
   L-Arginine + H+ => CO2 + Agmatine  (cytosol)
   Genes: RTA_RS10010
   KEGG R00566

17. L-Arginine amidinohydrolase (rxn00394_c0), EC 3.5.3.1
   H2O + L-Arginine => Ornithine + Urea  (cytosol)
   Genes: RTA_RS02185
   KEGG R00551

18. 4-Aminobutyraldehyde:NAD+ oxidoreductase (rxn01459_c0), EC 1.2.1.3
   H2O + NADP + 4-Aminobutanal => NADPH + 2 H+ + GABA  (cytosol)
   Genes: RTA_RS19210 and RTA_RS11825
   KEGG R01986

19. L-Proline,2-oxoglutarate:oxygen oxidoreductase (4-hydroxylating) (rxn00932_c0), EC 1.14.11.2, 1.14.11.57
   O2 + 2-Oxoglutarate + L-Proline => CO2 + Succinate + trans-4-Hydroxy-L-proline  (cytosol)
   Genes: RTA_RS14830
   KEGG R01252

20. trans-4-Hydroxy-L-proline:(acceptor) oxidoreductase (rxn02359_c0), EC 1.5.-.-
   FAD + trans-4-Hydroxy-L-proline <=> FADH2 + 3-Hydroxy-L-1-pyrroline-5-carboxylate  (cytosol)
   Genes: RTA_RS02245
   KEGG R03295

21. 4-aminobutanal:NAD+ 1-oxidoreductase (rxn01851_c0), EC 1.2.1.-, 1.2.1.19, 1.2.1.3
   H2O + NAD + 4-Aminobutanal => NADH + 2 H+ + GABA  (cytosol)
   Genes: RTA_RS19210 and RTA_RS11825
   KEGG R02549

Genes: RTA_RS14890, RTA_RS05190, RTA_RS10465, RTA_RS10010, RTA_RS02245, RTA_RS14280, RTA_RS04570, RTA_RS02185, RTA_RS18550, RTA_RS12655, RTA_RS04390, RTA_RS19210, RTA_RS11825, RTA_RS14830, RTA_RS01165, RTA_RS09385, RTA_RS19145, RTA_RS14285